One subsystem of E3R18 (sirno/niche_expansion_data), a genome-scale metabolic model of an organism or community that the file does not name: 25 reactions and 14 genes.
The model file names no subsystems; reactions are grouped by the subsystem or pathway that their identifiers have in BiGG, VMH, KEGG or MetaCyc, so a group may be only a fragment of its pathway.

1. 3-methylbutanoic acid transport via diffusion (extracellular to periplasm)
   3-Methylbutanoic acid [extracellular space] <=> 3-Methylbutanoic acid [periplasm]
   Genes: SEED_fig_6666666_289138_peg_3015 or SEED_fig_6666666_289138_peg_575

2. 3OXOADPt LPAREN ex RPAREN
   3-Oxoadipate [extracellular space] <=> 3-Oxoadipate [periplasm]

3. 4-hydroxybenzaldehyde transport via diffusion (extracellular to periplasm)
   4-Hydroxybenzaldehyde [extracellular space] <=> 4-Hydroxybenzaldehyde [periplasm]
   Genes: SEED_fig_6666666_289138_peg_3015 or SEED_fig_6666666_289138_peg_575

4. 4-Hydroxybenzoate transport (extracellular)
   4-Hydroxybenzoate [extracellular space] <=> 4-Hydroxybenzoate [periplasm]
   Genes: SEED_fig_6666666_289138_peg_3015 or SEED_fig_6666666_289138_peg_575

5. Arsenate transporter (extracellular to periplasm)
   Arsenate [extracellular space] <=> Arsenate [periplasm]
   Genes: SEED_fig_6666666_289138_peg_3015 or SEED_fig_6666666_289138_peg_575

6. Benzaldehyde transport via diffusion (Extra-organism to periplasm)
   Benzaldehyde [periplasm] <=> Benzaldehyde [extracellular space]
   Genes: SEED_fig_6666666_289138_peg_3015 or SEED_fig_6666666_289138_peg_575

7. CHOLS LPAREN ex RPAREN
   Choline sulfate [extracellular space] <=> Choline sulfate [periplasm]
   Genes: SEED_fig_6666666_289138_peg_810

8. Chloramphenicol transport via TolC system
   Chloramphenicol [periplasm] + H+ [periplasm] => H+ [cytosol] + Chloramphenicol [extracellular space]
   Genes: (SEED_fig_6666666_289138_peg_1197 and SEED_fig_6666666_289138_peg_3914) or (SEED_fig_6666666_289138_peg_1197 and SEED_fig_6666666_289138_peg_3915) or (SEED_fig_6666666_289138_peg_3914 and SEED_fig_6666666_289138_peg_3915) or (SEED_fig_6666666_289138_peg_1197 and SEED_fig_6666666_289138_peg_3914 and SEED_fig_6666666_289138_peg_3915)

9. Cromate transport via diffusion (extracellular to periplasm)
   Chromate [extracellular space] <=> Chromate [periplasm]
   Genes: SEED_fig_6666666_289138_peg_3015 or SEED_fig_6666666_289138_peg_575

10. Doxorubicin transport via TolC system
   Doxorubicin [periplasm] + H+ [periplasm] => H+ [cytosol] + Doxorubicin [extracellular space]
   Genes: (SEED_fig_6666666_289138_peg_1197 and SEED_fig_6666666_289138_peg_3914) or (SEED_fig_6666666_289138_peg_1197 and SEED_fig_6666666_289138_peg_3915) or (SEED_fig_6666666_289138_peg_3914 and SEED_fig_6666666_289138_peg_3915) or (SEED_fig_6666666_289138_peg_1197 and SEED_fig_6666666_289138_peg_3914 and SEED_fig_6666666_289138_peg_3915)

11. Ferric-dicitrate transport via ton system (extracellular)
   Fe(III)dicitrate [extracellular space] + H+ [periplasm] => H+ [cytosol] + Fe(III)dicitrate [periplasm]
   Genes: (SEED_fig_6666666_289138_peg_16 and SEED_fig_6666666_289138_peg_3052) or (SEED_fig_6666666_289138_peg_3052 and SEED_fig_6666666_289138_peg_43)

12. Fe-enterobactin transport via ton system (extracellular)
   Fe-enterobactin [extracellular space] + H+ [periplasm] => H+ [cytosol] + Fe-enterobactin [periplasm]
   Genes: SEED_fig_6666666_289138_peg_3052 or (SEED_fig_6666666_289138_peg_1048 and SEED_fig_6666666_289138_peg_3052) or (SEED_fig_6666666_289138_peg_3052 and SEED_fig_6666666_289138_peg_4000) or (SEED_fig_6666666_289138_peg_3052 and SEED_fig_6666666_289138_peg_821)

13. Ferrioxamine B fe transport via diffusion extracellular to periplasm
   Ferrioxamine-B-fe [extracellular space] <=> Ferrioxamine-B-fe [periplasm]

14. Fusidic acid transport via TolC system
   Fusidic acid [periplasm] + H+ [periplasm] => H+ [cytosol] + Fusidic acid [extracellular space]
   Genes: (SEED_fig_6666666_289138_peg_1197 and SEED_fig_6666666_289138_peg_3914) or (SEED_fig_6666666_289138_peg_1197 and SEED_fig_6666666_289138_peg_3915) or (SEED_fig_6666666_289138_peg_3914 and SEED_fig_6666666_289138_peg_3915) or (SEED_fig_6666666_289138_peg_1197 and SEED_fig_6666666_289138_peg_3914 and SEED_fig_6666666_289138_peg_3915)

15. Guanine transport via diffusion (extracellular to periplasm)
   Guanine [extracellular space] <=> Guanine [periplasm]
   Genes: SEED_fig_6666666_289138_peg_3015 or SEED_fig_6666666_289138_peg_575

16. 4-hydroxyphenylacetate transport via diffusion (extracellular to periplasm)
   4-Hydroxyphenylacetate [extracellular space] <=> 4-Hydroxyphenylacetate [periplasm]
   Genes: SEED_fig_6666666_289138_peg_2036 or SEED_fig_6666666_289138_peg_3792

17. Minocycline transport via TolC system
   H+ [periplasm] + Minocycline [periplasm] => H+ [cytosol] + Minocycline [extracellular space]
   Genes: (SEED_fig_6666666_289138_peg_1197 and SEED_fig_6666666_289138_peg_3914) or (SEED_fig_6666666_289138_peg_1197 and SEED_fig_6666666_289138_peg_3915) or (SEED_fig_6666666_289138_peg_3914 and SEED_fig_6666666_289138_peg_3915) or (SEED_fig_6666666_289138_peg_1197 and SEED_fig_6666666_289138_peg_3914 and SEED_fig_6666666_289138_peg_3915)

18. Oxalate:Formate antiporter (extracellular to periplasm)
   Oxalate [extracellular space] <=> Oxalate [periplasm]
   Genes: SEED_fig_6666666_289138_peg_3015 or SEED_fig_6666666_289138_peg_575

19. Protoheme transport irreversible out via diffusion (periplasm to extracellular)
   Protoheme [periplasm] => Protoheme [extracellular space]

20. Toluene  outer membrane porin transport
   Toluene [extracellular space] <=> Toluene [periplasm]
   Genes: SEED_fig_6666666_289138_peg_3015 or SEED_fig_6666666_289138_peg_575

21. Tetracycline transport via TolC system
   H+ [periplasm] + Tetracycline [periplasm] => H+ [cytosol] + Tetracycline [extracellular space]
   Genes: (SEED_fig_6666666_289138_peg_1197 and SEED_fig_6666666_289138_peg_3914) or (SEED_fig_6666666_289138_peg_1197 and SEED_fig_6666666_289138_peg_3915) or (SEED_fig_6666666_289138_peg_3914 and SEED_fig_6666666_289138_peg_3915) or (SEED_fig_6666666_289138_peg_1197 and SEED_fig_6666666_289138_peg_3914 and SEED_fig_6666666_289138_peg_3915)

22. Novobiocin transport via diffusion (extracellular to periplasm)
   Novobiocin [extracellular space] <=> Novobiocin [periplasm]
   Genes: none (spontaneous)

23. Novobiocin transport via TolC system
   H+ [periplasm] + Novobiocin [periplasm] => H+ [cytosol] + Novobiocin [extracellular space]
   Genes: (SEED_fig_6666666_289138_peg_1197 and SEED_fig_6666666_289138_peg_3914) or (SEED_fig_6666666_289138_peg_1197 and SEED_fig_6666666_289138_peg_3915) or (SEED_fig_6666666_289138_peg_3914 and SEED_fig_6666666_289138_peg_3915) or (SEED_fig_6666666_289138_peg_1197 and SEED_fig_6666666_289138_peg_3914 and SEED_fig_6666666_289138_peg_3915)

24. Rifampin transport via diffusion (extracellular to periplasm)
   Rifampin [extracellular space] <=> Rifampin [periplasm]
   Genes: none (spontaneous)

25. Rifampin transport via TolC system
   H+ [periplasm] + Rifampin [periplasm] => H+ [cytosol] + Rifampin [extracellular space]
   Genes: (SEED_fig_6666666_289138_peg_1197 and SEED_fig_6666666_289138_peg_3914) or (SEED_fig_6666666_289138_peg_1197 and SEED_fig_6666666_289138_peg_3915) or (SEED_fig_6666666_289138_peg_3914 and SEED_fig_6666666_289138_peg_3915) or (SEED_fig_6666666_289138_peg_1197 and SEED_fig_6666666_289138_peg_3914 and SEED_fig_6666666_289138_peg_3915)

Subsystem: Transport, Outer Membrane